Gut microbiome atlas model msp_0076: genome-scale metabolic model of Blautia wexlerae (metagenomic species pangenome msp_0076)
An automatically built model of a metagenomic species pangenome from the Human Gut Microbiome Atlas. It has no gene rules.

The model has 1718 reactions, 1664 metabolites and 0 genes. Metabolites by compartment: cytosol 1511, boundary 152, extracellularC 1.
The model file names no subsystems; reactions are grouped by the subsystem or pathway that their identifiers have in BiGG, VMH, KEGG or MetaCyc, so a group may be only a fragment of its pathway.

Subsystems (reactions, genes):
- Reactions with no subsystem: 491, 0
- Transport: 163, 0
- Exchange and demand reactions: 143, 0
- Purine metabolism: 74, 0
- Fatty acid biosynthesis: 48, 0
- Pyrimidine metabolism: 44, 0
- Porphyrin and chlorophyll metabolism: 43, 0
- Arginine and proline metabolism: 28, 0
- Cysteine and methionine metabolism: 24, 0
- Glycolysis / Gluconeogenesis: 20, 0
- Glycine, serine and threonine metabolism: 20, 0
- Galactose metabolism: 19, 0
- Phenylalanine, tyrosine and tryptophan biosynthesis: 19, 0
- Nicotinate and nicotinamide metabolism: 18, 0
- Aminoacyl-tRNA biosynthesis: 18, 0
- Starch and sucrose metabolism: 17, 0
- Alanine, aspartate and glutamate metabolism: 17, 0
- Lysine biosynthesis: 17, 0
- Ubiquinone and other terpenoid-quinone biosynthesis: 16, 0
- Terpenoid backbone biosynthesis: 16, 0
- One carbon pool by folate: 15, 0
- Pentose phosphate pathway: 15, 0
- Histidine metabolism: 15, 0
- Pentose and glucuronate interconversions: 13, 0
- Propanoate metabolism: 13, 0
- Folate biosynthesis: 13, 0
- Glycerophospholipid metabolism: 13, 0
- Fructose and mannose metabolism: 13, 0
- Valine, leucine and isoleucine biosynthesis: 13, 0
- Pantothenate and CoA biosynthesis: 12, 0
- Amino sugar and nucleotide sugar metabolism: 12, 0
- Glycerolipid metabolism: 11, 0
- Drug metabolism - other enzymes: 11, 0
- Riboflavin metabolism: 10, 0
- Pyruvate metabolism: 10, 0
- Citrate cycle (TCA cycle): 10, 0
- Thiamine metabolism: 10, 0
- Butanoate metabolism: 9, 0
- Peptidoglycan biosynthesis: 9, 0
- Phenylalanine metabolism: 8, 0
- Glyoxylate and dicarboxylate metabolism: 8, 0
- Fatty acid elongation: 8, 0
- Primary bile acid biosynthesis: 8, 0
- Chloroalkane and chloroalkene degradation: 8, 0
- Methane metabolism: 7, 0
- Streptomycin biosynthesis: 7, 0
- Sulfur metabolism: 6, 0
- Valine, leucine and isoleucine degradation: 6, 0
- Biosynthesis of unsaturated fatty acids: 6, 0
- alpha-Linolenic acid metabolism: 6, 0
- Vitamin B6 metabolism: 5, 0
- Glutathione metabolism: 5, 0
- beta-Alanine metabolism: 5, 0
- Sphingolipid metabolism: 5, 0
- Lipopolysaccharide biosynthesis: 5, 0
- Selenocompound metabolism: 5, 0
- Chlorocyclohexane and chlorobenzene degradation: 5, 0
- Fatty Acid Degradation: 4, 0
- Lysine degradation: 4, 0
- Carbon fixation in photosynthetic organisms: 4, 0
- Biotin metabolism: 4, 0
- Benzoate degradation: 4, 0
- Tryptophan metabolism: 4, 0
- Phenylpropanoid biosynthesis: 4, 0
- Steroid hormone biosynthesis: 4, 0
- Nitrogen metabolism: 3, 0
- D-Glutamine and D-glutamate metabolism: 3, 0
- Aminobenzoate degradation: 3, 0
- Lipoic acid metabolism: 3, 0
- Nitrotoluene degradation: 3, 0
- Taurine and hypotaurine metabolism: 2, 0
- D-Alanine metabolism: 2, 0
- Inositol phosphate metabolism: 2, 0
- L-idonate degradation: 2, 0
- Cyanoamino acid metabolism: 2, 0
- Phosphonate and phosphinate metabolism: 2, 0
- Tyrosine metabolism: 2, 0
- Ascorbate and aldarate metabolism: 2, 0
- Steroid biosynthesis: 2, 0
- Styrene degradation: 2, 0
- Butirosin and neomycin biosynthesis: 2, 0
- Naphthalene degradation: 2, 0
- adenosylcobalamin biosynthesis II (aerobic): 2, 0
- glycine betaine biosynthesis IV (from glycine): 2, 0
- Geraniol degradation: 2, 0
- superpathway of fatty acid biosynthesis II (plant): 2, 0
- (aminomethyl)phosphonate degradation: 1, 0
- pyruvate fermentation to acetate and lactate I: 1, 0
- superoxide radicals degradation: 1, 0
- glucose and glucose-1-phosphate degradation: 1, 0
- superpathway of chorismate metabolism: 1, 0
- S-methyl-5-thio-alpha-D-ribose 1-phosphate degradation II: 1, 0
- Synthesis and degradation of ketone bodies: 1, 0
- Biosynthesis of siderophore group nonribosomal peptides: 1, 0
- succinoglycan biosynthesis: 1, 0
- D-arabinose degradation II: 1, 0
- sedoheptulose bisphosphate bypass: 1, 0
- Caprolactam degradation: 1, 0
- L-lysine biosynthesis I: 1, 0
- glycocholate metabolism (bacteria): 1, 0
- methylglyoxal degradation VI: 1, 0
- L-asparagine degradation III (mammalian): 1, 0
- superpathway of seleno-compound metabolism: 1, 0
- D-Arginine and D-ornithine metabolism: 1, 0
- enterobacterial common antigen biosynthesis: 1, 0
- lactose degradation II: 1, 0
- Ethylbenzene degradation: 1, 0
- acetyl-CoA fermentation to butanoate II: 1, 0
- Xylene degradation: 1, 0
- Limonene and pinene degradation: 1, 0
- Biosynthesis of ansamycins: 1, 0
- Metabolism of xenobiotics by cytochrome P450: 1, 0
- colanic acid building blocks biosynthesis: 1, 0
- long-chain fatty acid activation: 1, 0
- N-Glycan biosynthesis: 1, 0
- S-adenosyl-L-methionine cycle I: 1, 0
- Ether lipid metabolism: 1, 0
- Glycosphingolipid biosynthesis - ganglio series: 1, 0
- Penicillin and cephalosporin biosynthesis: 1, 0
- UREA CYCLE: 1, 0
- vancomycin resistance I: 1, 0
- palmitate biosynthesis I (animals and fungi): 1, 0
- superpathway of branched chain amino acid biosynthesis: 1, 0
- spermine and spermidine degradation I: 1, 0
- superpathway of phospholipid biosynthesis I (bacteria): 1, 0
- 1,5-anhydrofructose degradation: 1, 0
- sulfide oxidation III (persulfide dioxygenase): 1, 0
- ketogluconate metabolism: 1, 0
- ATP biosynthesis: 1, 0
- L-leucine degradation I: 1, 0

Biomass reaction Biomass_Bacteria: 54.613 H2O + 59.98 ATP + 0.001787 NAD + 4.5e-05 NADH + 0.000335 NADPH + 0.000112 NADP + 0.000168 CoA + 0.01128 NH3 + 0.000223 FAD + 0.000223 Pyridoxal phosphate + 0.000223 S-Adenosyl-L-methionine + 0.000279 Acetyl-CoA + 0.2557 L-Glutamate + 0.000223 Heme + 0.003008 Mn2+ + 0.5953 Glycine + 0.003008 Zn2+ + 0.4991 L-Alanine + 0.2091 GTP + 0.3334 L-Lysine + 0.2342 L-Aspartate + 0.000223 GSH + 0.00376 Sulfate + 0.2874 L-Arginine + 0.1298 CTP + 0.2557 L-Glutamine + 0.2097 L-Serine + 0.000223 TPP + 0.003008 Cu2+ + 0.1493 L-Methionine + 0.1401 UTP + 0.004512 Ca2+ + 0.05523 L-Tryptophan + 0.18 L-Phenylalanine + 0.134 L-Tyrosine + 3.1e-05 Malonyl-CoA + 9.8e-05 Succinyl-CoA + 0.08899 L-Cysteine + 0.000223 Tetrahydrofolate + 0.004512 Cl- + 0.4378 L-Leucine + 0.02481 dATP + 0.03327 Putrescine + 0.0921 L-Histidine + 0.000223 5-10-Methylenetetrahydrofolate + 0.2148 L-Proline + 0.2342 L-Asparagine + 0.003008 Co2+ + 0.4119 L-Valine + 0.2465 L-Threonine + 0.000223 10-Formyltetrahydrofolate + 0.000223 Chorismate + 0.000223 Riboflavin + 0.02561 dGTP + 0.007519 Mg + 0.006744 Spermidine + 0.2823 L-Isoleucine + 0.000223 5-Methyltetrahydrofolate + 0.02561 dCTP + 0.02481 TTP + 0.000223 Siroheme + 5.5e-05 Bactoprenyl diphosphate + 0.006767 Fe2+ + 0.006767 fe3 + 0.001345 two linked disacharide tripeptide murein units (uncrosslinked, middle of chain) + 0.000605 two disacharide linked murein units, tripeptide crosslinked tetrapeptide (A2pm->D-ala) (middle of chain) + 0.005381 two linked disacharide tetrapeptide murein units (uncrosslinked, middle of chain) + 0.005448 two disacharide linked murein units, tetrapeptide corsslinked tetrapeptide (A2pm->D-ala) (middle of chain) + 0.000673 three disacharide linked murein units (tetrapeptide crosslinked tetrapeptide (A2pm->D-ala) & tetrapeptide corsslinked tetrapeptide (A2pm->D-ala)) (middle of chain) => 59.81 ADP + 58.8062 Phosphate + 0.7498 PPi + 59.81 H+ + Biomass